Aminosugars metabolism;N-glycan synthesis in an organism or community that the file does not name
Subsystem of pcyn (Chenmengpin/computational-biology), a genome-scale metabolic model of an organism or community that the file does not name. It holds 3 reactions and 3 genes.

1. UDP-GlcNAc:N-acetyl-D-glucosaminyldiphosphodolicholN-acetyl-D-glucosaminyltransferase (GLCNACT_dolp11)
   N-Acetyl-D-glucosaminyldiphosphodolichol(11) + UDP-N-acetyl-D-glucosamine → N,N-Diacetylchitobiosyldiphosphodolichol_PP-Dol11(-a1)GlcNAc(4-b1)GlcNAc + H+ + UDP  (cytosol)
   Genes: PCYB_012090

2. Dolichyl-diphosphooligosaccharide:protein-L-asparagineoligopolysaccharidotransferase (DOLASNT11)
   N,N-Diacetylchitobiosyldiphosphodolichol_PP-Dol11(-a1)GlcNAc(4-b1)GlcNAc + protein-linkedasparagineresidue(N-glycosylationsite) → G3m8masn + Dolichol(11subunits)diphosphate + H+  (cytosol)
   Genes: PCYB_072710 or PCYB_092270

3. DOLASNT12
   N,N-Diacetylchitobiosyldiphosphodolichol_PP-Dol12(-a1)GlcNAc(4-b1)GlcNAc + protein-linkedasparagineresidue(N-glycosylationsite) → G3m8masn + Dolichol(12subunits)diphosphate + H+  (cytosol)
   Genes: PCYB_072710 or PCYB_092270